AGORA2 Escherichia coli DEC4B: Lysine metabolism
Organism: Escherichia coli DEC4B
21 reactions and 23 genes.

1. Lysine biosynthesis AAA pathway 2/AcetylCoA to Lysine
   N2-Acetyl-L-aminoadipyl-delta-phosphate + NADPH => N2-Acetyl-L-aminoadipate semialdehyde + NADP+ + phosphate  (cytosol)
   Genes: BC31_RS07080 or WP_000799956.1
   MetaNetX MNXR22677

2. N2-(D-1-carboxylethyl)-L-lysine:NADP+ oxidoreductase (L-lysine-forming)
   H2O + Lysopine + NADP+ <=> H+ + L-lysine + NADPH + Pyruvate  (cytosol)
   Genes: BC31_RS24590 or WP_001301911.1

3. Lysine 2,3-aminomutase (EC 5.4.3.2)
   L-lysine <=> (3S)-3,6-Diaminohexanoate  (cytosol)
   Genes: BC31_RS02640
   MetaNetX MNXR3345

4. lysine decarboxylase, EC 4.1.1.18
   H+ + L-lysine => 1,5-Diaminopentane + CO2  (cytosol)
   Genes: (WP_000978640.1 or WP_001295380.1) or BC31_RS02710 or BC31_RS25555
   MetaNetX MNXR3346

5. Cadaverine aminotranferase
   1,5-Diaminopentane + 2-Oxoglutarate => L-glutamate + H2O + H+ + Piperideine  (cytosol)

6. 5-aminopentanoate:2-oxoglutarate aminotransferase, EC 2.6.1.48
   5-Aminopentanoate + 2-Oxoglutarate <=> L-glutamate + 5-Oxopentanoate  (cytosol)
   MetaNetX MNXR30727

7. succinyldiaminopimelate transaminase, EC 2.6.1.17
   2-Oxoglutarate + N-Succinyl-LL-2,6-diaminoheptanedioate <=> L-glutamate + N-Succinyl-2-L-amino-6-oxoheptanedioate  (cytosol)
   Genes: 868150.3.4203_8.peg
   MetaNetX MNXR32377

8. glutarate-semialdehyde:NAD+ oxidoreductase, EC 1.2.1.20
   H2O + NAD+ + 5-Oxopentanoate <=> Glutarate + 2 H+ + NADH  (cytosol)
   MetaNetX MNXR4009

9. glutaryl-CoA synthetase, EC 6.2.1.6
   ATP + CoA + Glutarate => ADP + glutaryl-CoA(5-) + phosphate  (cytosol)

10. Piperideine dehydrogenase, EC 1.5.1
   2 H2O + NAD+ + Piperideine => 5-Aminopentanoate + H+ + NADH  (cytosol)

11. Lysine racemase
   L-lysine <=> D-lysine  (cytosol)
   Genes: BC31_RS04260 or BC31_RS12310

12. D-2,6-Diaminohexanoic acid 5,6-aminomutase
   D-lysine <=> 2,5-Diaminohexanoate  (cytosol)
   Genes: WP_000045277.1

13. 4-hydroxy-tetrahydrodipicolinate synthase
   L-Aspartate 4-semialdehyde + Pyruvate <=> 4-hydroxy-tetrahydrodipicolinate + H2O + H+  (cytosol)
   Genes: 868150.3.3315.peg

14. 4-hydroxy-tetrahydrodipicolinate reductase
   4-hydroxy-tetrahydrodipicolinate + H+ + NADH <=> H2O + NAD+ + 2,3,4,5-Tetrahydrodipicolinate  (cytosol)
   Genes: 868150.3.5553.peg

15. tetrahydrodipicolinate succinylase, EC 2.3.1.117
   H2O + Succinyl-CoA + 2,3,4,5-Tetrahydrodipicolinate => CoA + N-Succinyl-2-L-amino-6-oxoheptanedioate  (cytosol)
   Genes: 868150.3.17.peg
   MetaNetX MNXR5036

16. N-acetyl-L,L-diaminopimelate deacetylase, EC 3.5.1.47
   H2O + N6-Acetyl-LL-2,6-diaminoheptanedioate <=> LL-2,6-Diaminoheptanedioate + Acetate  (cytosol)
   Genes: 868150.3.4884_17.peg
   MetaNetX MNXR6536

17. diaminopimelate epimerase, EC 5.1.1.7
   LL-2,6-Diaminoheptanedioate <=> meso-2,6-Diaminoheptanedioate  (cytosol)
   Genes: WP_001160654.1 or BC31_RS04435
   MetaNetX MNXR1432

18. diaminopimelate decarboxylase, EC 4.1.1.20
   meso-2,6-Diaminoheptanedioate + H+ => CO2 + L-lysine  (cytosol)
   Genes: 868150.3.2935_21.peg or 868150.3.4900_22.peg
   MetaNetX MNXR1430

19. HMR 6975, EC 2.1.1.43
   S-Adenosyl-L-methionine + Peptidyl-L-lysine => Protein N6-Methyl-L-Lysine + S-Adenosyl-L-homocysteine  (cytosol)
   Genes: BC31_RS12850
   Rhea 51739; KEGG R03875

20. S-Adenosyl-L-Methionine:Cytochrome-C-L-Lysine N6-Methyltransferase, EC 2.1.1.43
   Protein N6-Methyl-L-Lysine + S-Adenosyl-L-methionine => Protein N6,N6-dimethyl-L-lysine + S-Adenosyl-L-homocysteine  (cytosol)
   Genes: BC31_RS12850
   Rhea 54199; KEGG R04866

21. succinyl-diaminopimelate desuccinylase, EC 3.5.1.18
   H2O + N-Succinyl-LL-2,6-diaminoheptanedioate => LL-2,6-Diaminoheptanedioate + Succinate  (cytosol)
   Genes: 868150.3.3308.peg
   MetaNetX MNXR4792